# Cardiolipin Biosynthesis CL(8:0/14:0/i-20:0/i-22:0) (SMP0230491)

Organism: Homo sapiens
Category: Metabolite Pathway / Metabolic

## Reactions among these elements
1. Dihydroxyacetone phosphate + NADH => Glycerol 3-phosphate + NAD; catalyst: Glycerol-3-phosphate dehydrogenase [NAD(+)], cytoplasmic (GPD1)
2. Octanoyl-CoA + Glycerol 3-phosphate => Coenzyme A + LysoPA(8:0/0:0); catalyst: Glycerol-3-phosphate acyltransferase (GPAM)
3. LysoPA(8:0/0:0) + Tetradecanoyl-CoA  => Coenzyme A + PA(8:0/14:0); catalyst: 1-Acyl-sn-glycerol-3-phosphate acyltransferase epsilon

## Proteins
Glycerol-3-phosphate dehydrogenase [NAD(+)], cytoplasmic (GPD1, P21695); 1-Acyl-sn-glycerol-3-phosphate acyltransferase epsilon (AGPAT5, Q9NUQ2); Phosphatidate cytidylyltransferase 2 (CDS2, O95674); CDP-diacylglycerol--glycerol-3-phosphate 3-phosphatidyltransferase, mitochondrial (PGS1, Q32NB8); Phosphatidylglycerophosphatase and protein-tyrosine phosphatase 1 (PTPMT1, Q8WUK0); Cardiolipin synthase (CRLS1, Q9UJA2); Glycerol-3-phosphate acyltransferase

## Genes in the diagram
GPAM

## Metabolites
CDP-DG(i-20:0/i-22:0); Coenzyme A; Cytidine monophosphate; Cytidine triphosphate; Dihydroxyacetone phosphate; Glycerol 3-phosphate; Hydrogen Ion; LysoPA(8:0/0:0); NAD; NADH; Octanoyl-CoA; PA(8:0/14:0); PG(16:0/16:0); Phosphate; Pyrophosphate; Tetradecanoyl-CoA ; Water

## Summary
Cardiolipin (CL) is an important component of the inner mitochondrial membrane where it constitutes about 20% of the total lipid composition. It is essential for the optimal function of numerous enzymes that are involved in mitochondrial energy metabolism (Wikipedia). Cardiolipin biosynthesis occurs mainly in the mitochondria, but there also exists an alternative synthesis route for CDP-diacylglycerol that takes place in the endoplasmic reticulum. This second route may supplement this pathway. All membrane-localized enzymes are coloured dark green in the image. First, dihydroxyacetone phosphate (or glycerone phosphate) from glycolysis is used by the cytosolic enzyme glycerol-3-phosphate dehydrogenase [NAD(+)] to synthesize sn-glycerol 3-phosphate. Second, the mitochondrial outer membrane enzyme glycerol-3-phosphate acyltransferase esterifies an acyl-group to the sn-1 position of sn-glycerol 3-phosphate to form 1-acyl-sn-glycerol 3-phosphate (lysophosphatidic acid or LPA). Third, the enzyme 1-acyl-sn-glycerol-3-phosphate acyltransferase converts LPA into phosphatidic acid (PA or 1,2-diacyl-sn-glycerol 3-phosphate) by esterifying an acyl-group to the sn-2 position of the glycerol backbone. PA is then transferred to the inner mitochondrial membrane to continue cardiolipin synthesis. Fourth, magnesium-dependent phosphatidate cytidylyltransferase catalyzes the conversion of PA into CDP-diacylglycerol. Fifth, CDP-diacylglycerol--glycerol-3-phosphate 3-phosphatidyltransferase synthesizes phosphatidylglycerophosphate (PGP). Sixth, phosphatidylglycerophosphatase and protein-tyrosine phosphatase dephosphorylates PGP to form phosphatidylglycerol (PG). Last, cardiolipin synthase catalyzes the synthesis of cardiolipin by transferring a phosphatidyl group from a second CDP-diacylglycerol to PG. It requires a divalent metal cation cofactor.

## References
PMID 16678169, PMID 21173190, PMID 22409430, PMID 18238778, PMID 16460752, PMID 24549054, PMID 7772607, PMID 14702039, PMID 17974005